KBase model GCF_000006865.1: Phenylalanine, tyrosine and tryptophan biosynthesis
Organism: Lactococcus lactis subsp. lactis Il1403
19 reactions and 18 genes.
The model file names no subsystems; reactions are grouped by the subsystem or pathway that their identifiers have in BiGG, VMH, KEGG or MetaCyc, so a group may be only a fragment of its pathway.

1. ATP:shikimate 3-phosphotransferase (rxn01739_c0), EC 2.7.1.71
   ATP + Shikimate ⇌ ADP + H+ + 3-phosphoshikimate  (cytosol)
   Genes: L0056

2. Phosphoenolpyruvate:3-phosphoshikimate 5-O-(1-carboxyvinyl)-transferase (rxn02476_c0), EC 2.5.1.19
   Phosphoenolpyruvate + 3-phosphoshikimate ⇌ Phosphate + 5-O--1-Carboxyvinyl-3-phosphoshikimate  (cytosol)
   Genes: L0057

3. 5-O-(1-Carboxyvinyl)-3-phosphoshikimate phosphate-lyase (chorismate-forming) (rxn01255_c0), EC 4.2.3.5
   5-O--1-Carboxyvinyl-3-phosphoshikimate → Phosphate + Chorismate  (cytosol)
   Genes: L0059

4. Chorismate pyruvate-lyase (amino-accepting) (rxn00727_c0), EC 4.1.3.27
   L-Glutamine + Chorismate → Pyruvate + L-Glutamate + H+ + Anthranilate  (cytosol)
   Genes: L0053 and L0054

5. N-(5-Phospho-D-ribosyl)anthranilate:pyrophosphate phosphoribosyl-transferase (rxn00791_c0), EC 2.4.2.18
   Anthranilate + PRPP → PPi + H+ + N-5-phosphoribosyl-anthranilate  (cytosol)
   Genes: L0052

6. N-(5-Phospho-beta-D-ribosyl)anthranilate ketol-isomerase (rxn02508_c0), EC 5.3.1.24
   N-5-phosphoribosyl-anthranilate ⇌ 1-(2-carboxyphenylamino)-1-deoxyribulose 5-phosphate  (cytosol)
   Genes: L0050

7. 1-(2-Carboxyphenylamino)-1-deoxy-D-ribulose-5-phosphate carboxy-lyase(cyclizing) (rxn02507_c0), EC 4.1.1.48
   H+ + 1-(2-carboxyphenylamino)-1-deoxyribulose 5-phosphate → H2O + CO2 + Indoleglycerol phosphate  (cytosol)
   Genes: L0051

8. (1S,2R)-1-C-(indol-3-yl)glycerol 3-phosphate D-glyceraldehyde-3-phosphate-lyase (rxn01682_c0), EC 4.1.2.8, 4.2.1.20
   Indoleglycerol phosphate ⇌ Glyceraldehyde3-phosphate + indol  (cytosol)
   Genes: L0048 and L0049

9. L-serine hydro-lyase (adding indole; L-tryptophan-forming) (rxn00474_c0), EC 4.2.1.122, 4.2.1.20
   L-Serine + indol → H2O + L-Tryptophan  (cytosol)
   Genes: L0048 and L0049

10. chorismate pyruvate-lyase (amino-accepting; anthranilate-forming) (rxn00726_c0), EC 4.1.3.27
   NH3 + Chorismate → H2O + Pyruvate + H+ + Anthranilate  (cytosol)
   Genes: L0053 and L0054

11. Chorismate pyruvatemutase (rxn01256_c0), EC 5.4.99.5
   Chorismate → Prephenate  (cytosol)

12. Prephenate:NAD+ oxidoreductase(decarboxylating) (rxn01268_c0), EC 1.3.1.12
   NAD + Prephenate → NADH + CO2 + p-hydroxyphenylpyruvate  (cytosol)
   Genes: L0058

13. Prephenate:NADP+ oxidoreductase(decarboxylating) (rxn01269_c0), EC 1.3.1.13
   NADP + Prephenate → NADPH + CO2 + p-hydroxyphenylpyruvate  (cytosol)
   Genes: L0058

14. prephenate hydro-lyase (decarboxylating; phenylpyruvate-forming) (rxn01000_c0), EC 4.2.1.51, 4.2.1.91
   H+ + Prephenate → H2O + CO2 + Phenylpyruvate  (cytosol)
   Genes: L0055

15. L-arogenate:2-oxoglutarate aminotransferase (rxn01270_c0), EC 2.6.1.57, 2.6.1.78
   Oxaloacetate + Pretyrosine ⇌ L-Aspartate + Prephenate  (cytosol)
   Genes: L56488

16. Shikimate:NADP+ 3-oxidoreductase (rxn01740_c0), EC 1.1.1.25, 1.1.1.282
   NADP + Shikimate ⇌ NADPH + H+ + 3-Dehydroshikimate  (cytosol)
   Genes: L0061

17. Phosphoenolpyruvate:D-erythrose-4-phosphate C-(1-carboxyvinyl)transferase (phosphate hydrolysing, 2-carboxy-2-oxoethyl-forming) (rxn01332_c0), EC 2.5.1.54, 4.1.2.15
   H2O + Phosphoenolpyruvate + D-Erythrose4-phosphate → Phosphate + DAHP  (cytosol)
   Genes: L0063 and L0064

18. 2-Dehydro-3-deoxy-D-arabino-heptonate 7-phosphate phosphate-lyase (cyclyzing) (rxn02212_c0), EC 4.2.3.4
   DAHP → Phosphate + 5-Dehydroquinate  (cytosol)
   Genes: L0060

19. 3-Dehydroquinate hydro-lyase (rxn02213_c0), EC 4.2.1.10
   5-Dehydroquinate → H2O + 3-Dehydroshikimate  (cytosol)
   Genes: L0062

Genes: L0048, L0049, L0056, L0058, L0060, L0053, L0054, L0061, L0055, L0059, L56488, L0050, L0052, L0057, L0062, L0063, L0064, L0051